One subsystem of filtered-Reactions.tbl (DriesClose/Validation-PaRMMoSaHN), a genome-scale metabolic model of an organism or community that the file does not name: 4 reactions and 3 genes.

reaction | equation | compartment | EC | gene rule | PMID
hydrogen-peroxide:hydrogen-peroxide oxidoreductase | 2 H2O2 → 2 H2O + O2 | cytosol | 1.11.1.6, 1.11.1.21 | EGBHEG_06935 | -
methanol:hydrogen-peroxide oxidoreductase | H2O2 + Methanol → 2 H2O + Formaldehyde | cytosol | 1.11.1.6, 1.11.1.21 | EGBHEG_06935 | -
Hydorogen-peroxide:hydrogen-peroxide oxidoreductase | 4 O2 + 2 3-Hydroxyanthranilate → 2 H+ + 2 H2O2 + 2 O2- + Cinnavalininate | cytosol | 1.11.1.6, 1.11.1.21 | EGBHEG_06935 | -
Superoxide:superoxide oxidoreductase | 2 H+ + 2 O2- → H2O2 + O2 | cytosol | 1.15.1.1 | EGBHEG_00525 or EGBHEG_21420 | -

Genes: EGBHEG_06935, EGBHEG_00525, EGBHEG_21420

Subsystem: superoxide radicals degradation